EMBL GEMs Lactobacillus plantarum WCFS1: Fructose and mannose metabolism
Organism: Lactobacillus plantarum WCFS1
3 reactions and 3 genes.
The model file names no subsystems; reactions are grouped by the subsystem or pathway that their identifiers have in BiGG, VMH, KEGG or MetaCyc, so a group may be only a fragment of its pathway.

1. D Fructose 1 phosphate D glyceraldehyde 3 phosphate lyase, EC 4.1.2.13
   D-Fructose 1-phosphate <-> Dihydroxyacetone phosphate + D-Glyceraldehyde  (cytosol)
   Genes: YP_004888366.1

2. L-rhamnose transport via proton symport
   H+ [extracellular space] + L-Rhamnose [extracellular space] -> H+ [cytosol] + L-Rhamnose [cytosol]
   Genes: YP_004890957.1

3. D sorbitol dehydrogenase  D fructose producing, EC 1.1.1.15
   NAD+ + D-Sorbitol -> D-Fructose + H+ + NADH  (cytosol)
   Genes: YP_004891023.1

Genes: YP_004888366.1, YP_004890957.1, YP_004891023.1